One subsystem of KBase model GCF_000183745.1, a genome-scale metabolic model of Oceanithermus profundus DSM 14977: 8 reactions and 6 genes.
The model file names no subsystems; reactions are grouped by the subsystem or pathway that their identifiers have in BiGG, VMH, KEGG or MetaCyc, so a group may be only a fragment of its pathway.

1. acetyl-CoA:3-methyl-2-oxobutanoate C-acetyltransferase (thioester-hydrolysing, carboxymethyl-forming), EC 2.3.3.13, 4.1.3.12
   H2O + Acetyl-CoA + 3-Methyl-2-oxobutanoate -> CoA + H+ + 2-Isopropylmalate  (cytosol)
   Genes: OCEPR_RS04045

2. 2-Isopropylmalate hydro-lyase, EC 4.2.1.33
   2-Isopropylmalate <-> H2O + 2-Isopropylmaleate  (cytosol)
   Genes: OCEPR_RS04020 or OCEPR_RS04025 or (OCEPR_RS04025 and OCEPR_RS04020)

3. 3-Isopropylmalate hydro-lyase, EC 4.2.1.33
   3-Isopropylmalate <-> H2O + 2-Isopropylmaleate  (cytosol)
   Genes: OCEPR_RS04020 or OCEPR_RS04025 or (OCEPR_RS04025 and OCEPR_RS04020)

4. (S)-2-Aceto-2-hydroxybutanoate:NADP+ oxidoreductase (isomerizing), EC 1.1.1.86, 5.4.99.3
   2-Aceto-2-hydroxybutanoate <-> (R)-3-Hydroxy-3-methyl-2-oxopentanoate  (cytosol)
   Genes: OCEPR_RS04040

5. (R)-2,3-Dihydroxy-3-methylpentanoate:NADP+ oxidoreductase (isomerizing), EC 1.1.1.86
   NADP + 2,3-Dihydroxy-3-methylvalerate <-> NADPH + H+ + (R)-3-Hydroxy-3-methyl-2-oxopentanoate  (cytosol)
   Genes: OCEPR_RS04040

6. 3-Isopropylmalate:NAD+ oxidoreductase, EC 1.1.1.85
   NAD + 3-Isopropylmalate <-> NADH + H+ + 2-isopropyl-3-oxosuccinate  (cytosol)
   Genes: OCEPR_RS04015

7. (R)-2,3-Dihydroxy-3-methylpentanoate hydro-lyase, EC 4.2.1.9
   2,3-Dihydroxy-3-methylvalerate -> H2O + 3MOP  (cytosol)
   Genes: OCEPR_RS04005

8. (R)-2,3-Dihydroxy-3-methylbutanoate:NADP+ oxidoreductase (isomerizing), EC 1.1.1.86
   NADP + 2,3-Dihydroxy-isovalerate <-> NADPH + H+ + 2-Oxo-3-hydroxyisovalerate  (cytosol)
   Genes: OCEPR_RS04040

Genes: OCEPR_RS04045, OCEPR_RS04040, OCEPR_RS04020, OCEPR_RS04025, OCEPR_RS04015, OCEPR_RS04005

Subsystem: Valine, leucine and isoleucine biosynthesis